Valine, leucine and isoleucine biosynthesis in an organism or community that the file does not name
Subsystem of iMF721_SMBL3FBC2 (mdziurzynski/tac125-metabolic-model), a genome-scale metabolic model of an organism or community that the file does not name. It holds 11 reactions and 9 genes.
The model file names no subsystems; reactions are grouped by the subsystem or pathway that their identifiers have in BiGG, VMH, KEGG or MetaCyc, so a group may be only a fragment of its pathway.

reaction | equation | compartment | EC | gene rule | PMID
rxn02789: 2-Isopropylmalate hydro-lyase | 2-Isopropylmalate <-> H2O + 2-Isopropylmaleate | cytosol | 4.2.1.33 | PSHA_RS14190 and PSHA_RS14195 | -
rxn02811: 3-Isopropylmalate hydro-lyase | 3-Isopropylmalate <-> H2O + 2-Isopropylmaleate | cytosol | 4.2.1.33 | PSHA_RS14190 and PSHA_RS14195 | -
rxn00902: 3-Carboxy-3-hydroxy-4-methylpentanoate 3-methyl-2-oxobutanoate-lyase | CoA + H+ + 2-Isopropylmalate <-> H2O + Acetyl-CoA + 3-Methyl-2-oxobutanoate | cytosol | 4.1.3.12 | PSHA_RS14205 | -
rxn00904: L-Valine:pyruvate aminotransferase | Pyruvate + L-Valine <-> L-Alanine + 3-Methyl-2-oxobutanoate | cytosol | 2.6.1.66 | PSHA_RS08355 | -
rxn03436: (S)-2-Aceto-2-hydroxybutanoate:NADP+ oxidoreductase (isomerizing) | 2-Aceto-2-hydroxybutanoate <-> (R)-3-Hydroxy-3-methyl-2-oxopentanoate | cytosol | 1.1.1.86 | PSHA_RS04145 | -
rxn03435: (R)-2,3-Dihydroxy-3-methylpentanoate:NADP+ oxidoreductase | NADP + 2,3-Dihydroxy-3-methylvalerate <-> NADPH + H+ + (R)-3-Hydroxy-3-methyl-2-oxopentanoate | cytosol | 1.1.1.86 | PSHA_RS04145 | -
rxn01573: L-Isoleucine:NAD+ oxidoreductase(deaminating) | H2O + NAD + L-Isoleucine <-> NADH + NH3 + H+ + 3MOP | cytosol | 1.4.1.9 | PSHA_RS05790 | -
rxn03068: (R)-2,3-Dihydroxy-3-methylbutanoate:NADP+ oxidoreductase | NADP + 2,3-Dihydroxy-isovalerate <-> NADPH + H+ + 2-Oxo-3-hydroxyisovalerate | cytosol | 1.1.1.86 | PSHA_RS04145 | -
rxn03437: (R)-2,3-Dihydroxy-3-methylpentanoate hydro-lyase | 2,3-Dihydroxy-3-methylvalerate -> H2O + 3MOP | cytosol | 4.2.1.9 | PSHA_RS13610 or PSHA_RS15485 | -
rxn03062: 3-Isopropylmalate:NAD+ oxidoreductase | NAD + 3-Isopropylmalate <-> NADH + H+ + 2-isopropyl-3-oxosuccinate | cytosol | 1.1.1.85 | AUTOCOMPLETION | -
rxn01208: 2-Oxo-4-methyl-3-carboxypentanoate decarboxylation | H+ + 2-isopropyl-3-oxosuccinate -> CO2 + 4MOP | cytosol | - | none (spontaneous) | -